One subsystem of m_model (jdtibochab/coralme-models), a genome-scale metabolic model of an organism or community that the file does not name: 21 reactions and 18 genes.

- H2O + 2 ATP + Bicarbonate + L-Glutamine => L-Glutamate + Carbamoyl phosphate + 2 H+ + 2 ADP + Phosphate in the cytosol. Carbamoyl-phosphate synthase (glutamine-hydrolysing) (EC 6.3.5.5), encoded by B488_RS06445.
- L-Aspartate + Carbamoyl phosphate => N-Carbamoyl-L-aspartate + Phosphate + H+ in the cytosol. Aspartate carbamoyltransferase (EC 2.1.3.2), encoded by B488_09550.
- H2O + (S)-Dihydroorotate <=> N-Carbamoyl-L-aspartate + H+ in the cytosol. Dihydroorotase (EC 3.5.2.3), encoded by B488_RS04890.
- ATP + CMP <=> CDP + ADP in the cytosol. Cytidylate kinase (CMP) (EC 2.7.4.14, 2.7.4.25), encoded by B488_RS00550.
- CDP + ATP <=> CTP + ADP in the cytosol. Nucleoside-diphosphate kinase (ATP:CDP) (EC 2.7.4.6), encoded by B488_RS01215.
- CDP + Reduced thioredoxin => H2O + Oxidized thioredoxin + DCDP in the cytosol. Ribonucleoside-diphosphate reductase (CDP) (EC 1.17.4.1), encoded by B488_RS01775 and B488_RS01770.
- DCMP + ATP <=> ADP + DCDP in the cytosol. Cytidylate kinase (dCMP) (EC 2.7.4.13, 2.7.4.14, 2.7.4.25), encoded by B488_RS00550.
- ATP + DCDP <=> DCTP + ADP in the cytosol. Nucleoside-diphosphate kinase (ATP:dCDP) (EC 2.7.4.6), encoded by B488_RS01215.
- Oxidized thioredoxin + NADPH + H+ => NADP+ + Reduced thioredoxin in the cytosol. Thioredoxin reductase (NADPH) (EC 1.6.4.5, 1.8.1.9), encoded by B488_RS00530.
- UDP + Reduced thioredoxin => Oxidized thioredoxin + H2O + DUDP in the cytosol. Ribonucleoside-diphosphate reductase (UDP) (EC 1.17.4.1), encoded by B488_RS01775 and B488_RS01770.
- DUDP + ATP <=> DUTP + ADP in the cytosol. Nucleoside-diphosphate kinase (ATP:dUDP) (EC 2.7.4.6), encoded by B488_RS01215.
- H2O + DUTP => Diphosphate + H+ + DUMP in the cytosol. DUTP diphosphatase (EC 3.6.1.-, 3.6.1.23, 3.6.1.9), encoded by B488_RS02640 or B488_RS04735.
- 5,10-Methylenetetrahydrofolate + DUMP => DTMP + 7,8-Dihydrofolate in the cytosol. Thymidylate synthase (EC 2.1.1.45), encoded by B488_RS03595 and B488_RS03590.
- DTMP + ATP <=> DTDP + ADP in the cytosol. DTMP kinase (EC 2.7.4.12, 2.7.4.13, 2.7.4.9), encoded by B488_RS03840.
- DTDP + ATP <=> DTTP + ADP in the cytosol. Nucleoside-diphosphate kinase (ATP:dTDP) (EC 2.7.4.6), encoded by B488_RS01215.
- (S)-Dihydroorotate + O2 <=> Hydrogen peroxide + Orotate in the cytosol. Dihydoorotic acid dehydrogenase  irreversible (EC 1.3.99.11), encoded by B488_RS00740.
- Diphosphate + Orotidine 5'-phosphate <=> 5-Phospho-alpha-D-ribose 1-diphosphate + Orotate in the cytosol. Orotate phosphoribosyltransferase (EC 2.4.2.10), encoded by B488_RS03165.
- UDP + ATP <=> UTP + ADP in the cytosol. Nucleoside-diphosphate kinase (ATP:UDP) (EC 2.7.4.6), encoded by B488_RS01215.
- UTP + ATP + H2O + L-Glutamine => L-Glutamate + 2 H+ + ADP + CTP + Phosphate in the cytosol. CTP synthase (glutamine) (EC 6.3.4.2), encoded by B488_RS01480.
- H+ + Orotidine 5'-phosphate => UMP + CO2 in the cytosol. Orotidine-5'-phosphate decarboxylase (EC 4.1.1.23), encoded by B488_RS00580.
- UMP + ATP <=> UDP + ADP in the cytosol. UMP kinase (EC 2.7.4.14, 2.7.4.22, 2.7.4.4), encoded by B488_RS02240.

Subsystem: Pyrimidine Metabolism